40091.23 (emmamglass/PATHGENN), a genome-scale metabolic model of Helcococcus kunzii: subsystems with one or two reactions
The model file names no subsystems; reactions are grouped by the subsystem or pathway that their identifiers have in BiGG, VMH, KEGG or MetaCyc, so a group may be only a fragment of its pathway.
Identifiers like nmk:CHR53_23370 are KEGG genes, often of other species, which seem to stand in for this genome's matching genes.

Glycosphingolipid biosynthesis - ganglio series
- GM2 + H2O <-> N-Acetyl-beta-D-galactosamine + GM3 in the cytosol. N-Acetyl-D-galactosaminyl-(N-acetylneuraminyl)-D-galactosyl-D- glucosylceramide N-acetylhexosaminohydrolase (EC 3.2.1.52), encoded by nmk:CHR53_23370 or sor:SOR_0054 or ssv:SSU98_0630 or efa:EF0114 or vil:CFK37_19315 or sgw:D7D53_00670.

Biosynthesis of ansamycins
- ribose-5-phosphate + Aminofructose 6-phosphate <-> Iminoerythrose 4-phosphate + Sedoheptulose7-phosphate in the cytosol. 1-deoxy-1-imino-D-erythrose 4-phosphate synthase (EC 2.2.1.1), encoded by hhw:NCTC503_02090 or vte:BHY08_01575 or apv:Apar_0129 or bprl:CL2_23280 or bcl:ABC0948.

Carbon fixation in photosynthetic organisms
- D-fructose-6-phosphate + Glyceraldehyde3-phosphate <-> D-Erythrose4-phosphate + D-Xylulose5-phosphate in the cytosol. Transketolase, Putative (EC 2.2.1.1), encoded by hhw:NCTC503_02090 or vte:BHY08_01575 or apv:Apar_0129 or bprl:CL2_23280 or bcl:ABC0948.
- Glycerone-phosphate + D-Erythrose4-phosphate <-> Sedoheptulose 1,7-bisphosphate in the cytosol. Sedoheptulose 1,7-Bisphosphate D-Glyceraldehyde-3-Phosphate-Lyase (EC 4.1.2.-, 4.1.2.13), encoded by cbar:PATL70BA_0638.

Carbon fixation pathways in prokaryotes
- NAD + Succinate <-> NADH + Fumarate + H+ in the cytosol. Nadh-Dependent Fumarate Reductase (EC 1.3.1.6), encoded by aae:aq_835.

lactose degradation II
- 3-Ketolactose + H2O <-> 3-Keto-beta-D-galactose + beta-D-Glucose in the cytosol. 3-Ketolactose Hydrolase (EC 3.2.1.23), encoded by lrs:PX52LOC_03356 or fsa:C5Q98_05980 or alus:STSP2_02529 or bbp:BBPR_0482 or siu:SII_0432 or cbv:U729_413 or bbf:BBB_0459.

Sulfur metabolism
- Alkanesulfonate + O2 + FMNH2 <-> FMN + Sulfite + RCHO + H2O in the cytosol. alkanesulfonate, reduced-FMN:oxygen oxidoreductase (EC 1.14.14.5), encoded by pam:PANA_1376.
- H2O + 3-phosphoadenylylsulfate -> Phosphate + APS in the cytosol. 3'-Phospho-5'-Adenylyl Sulfate 3'-Phosphohydrolase (EC 3.1.3.7), encoded by cdc:CD196_1175 or ccyn:CGC48_01865.

pyruvate fermentation to acetate and lactate I
- NAD + CoA + Pyruvate <-> NADH + CO2 + Acetyl-CoA in the cytosol. Pyruvate Dehydrogenase (EC 1.2.1.-, 1.2.1.M10, 1.2.4.1), encoded by got:AXE85_07645 or csh:Closa_1168 or gsa:FOC50_05850 or vmo:VMUT_1161 or got:AXE85_07650 or mbj:KQ51_01073 or gha:NCTC10459_01425.

Steroid hormone biosynthesis
- Estrone 3-sulfate + H2O -> Estrone + Sulfate + H+ in the cytosol. Estrone 3-sulfate sulfohydrolase (EC 3.1.6.1, 3.1.6.2), encoded by bip:Bint_1411 or vir:X953_15095 or plw:D5F53_12285 or vbl:L21SP4_02331.

Naphthalene degradation
- (2-Naphthyl)methanol + NAD <-> 2-Naphthaldehyde + NADH + H+ in the cytosol. Alcohol:Nad+ Oxidoreductase (EC 1.1.1.1), encoded by cml:BN424_2072 or eio:H9L01_00990.
- 1-Naphthalenemethanol + NAD <-> 1-Naphthaldehyde + NADH + H+ in the cytosol. 1-Hydroxymethylnaphthalene:Nad+ Oxidoreductase (EC 1.1.1.1), encoded by cml:BN424_2072 or eio:H9L01_00990.

Tyrosine metabolism
- 3,4-Dihydroxymandelaldehyde + NADH + H+ <-> 3,4-Dihydroxyphenylethyleneglycol + NAD in the cytosol. 3,4-Dihydroxyphenylglycolaldehyde Reductase (EC 1.1.1.1), encoded by cml:BN424_2072 or eio:H9L01_00990.

Butanoate metabolism
- Butanal + NAD + CoA <-> Butyryl-CoA + NADH + H+ in the cytosol. butanal dehydrogenase (EC 1.2.1.10, 1.2.1.57, 1.2.1.87), encoded by cml:BN424_2072.

Citrate cycle (TCA cycle)
- Q + Succinate <-> QH2 + Fumarate in the cytosol. Complex_II (EC 1.3.5.1), encoded by echg:FY206_15770 or dho:Dia5BBH33_19960 or lpd:AYR62_15150 or pxv:FXF36_03685 or acel:acsn021_35790 or fpr:FP2_16180 or lpx:ASU28_14005 or apr:Apre_0138.

Fatty acid elongation
- Palmitoyl-CoA + H2O -> Palmitate + CoA + H+ in the cytosol. Palmitoyl-Coa Deacylase (EC 3.1.2.2, 3.1.2.22), encoded by nfl:COO91_01788.
- Acetyl-CoA + Butyryl-CoA <-> 3-Oxohexanoyl-CoA + CoA in the cytosol. Acetyl-Coa C-Acyltransferase, Putative / 3-Ketoacyl-Coa Thiolase, Putative (EC 2.3.1.16, 2.3.1.9), encoded by sub:SUB1804.

Lipopolysaccharide biosynthesis
- UDP-2,3-bis(3-hydroxytetradecanoyl)glucosamine + Lipid X <-> Lipid A disaccharide + UDP in the cytosol. Udp-2,3-Bis(3-Hydroxytetradecanoyl)Glucosamine:2,3-Bis-(3-Hydroxytetradecanoyl)-Alpha-D-Glucosaminyl-1-Phosphate 2,3-Bis(3-Hydroxytetradecanoyl)-Glucosaminyltransferase (EC 2.4.1.182), encoded by bacc:BRDCF_p905.
- kdo2-lipid a + ACP <-> Lauroyl-KDO2-lipid IV(A) + Myristoyl-ACP in the cytosol. Endotoxin Synthesis (myristoyl transferase) (EC 2.3.1.-), encoded by btrh:F543_17070.

Aminoacyl-tRNA biosynthesis
- Glu-tRNA(Gln) + H2O + ATP + L-Glutamine <-> Gln-tRNA(Gln) + ADP + Phosphate + L-Glutamate + H+ in the cytosol. Glu-Trna(Gln):L-Glutamine Amido-Ligase(Adp-Forming) (EC 6.3.5.7), encoded by apr:Apre_0979 or pmic:NW74_06700 or fma:FMG_0572.
- Asn-tRNA(Asn) + ADP + Phosphate + L-Glutamate + 2 H+ <-> Asp-tRNA(Asn) + H2O + ATP + L-Glutamine in the cytosol. Asp-tRNA(Asn):L-glutamine amido-ligase (ADP-forming) (EC 6.3.5.6), encoded by apr:Apre_0979 or pmic:NW74_06700 or fma:FMG_0572.

Butirosin and neomycin biosynthesis
- NADPH + FMN + H+ <-> NADP + FMNH2 in the cytosol. FMN reductase (EC 1.5.1.-, 1.5.1.29, 1.5.1.38), encoded by mbn:Mboo_1660 or vte:BHY08_05990.

trehalose degradation I (low osmolarity)
- H2O + Trehalose 6-phosphate <-> beta-D-Glucose + beta-D-Glucose 6-phosphate in the cytosol. R06113 (EC 3.2.1.122, 3.2.1.93), encoded by clt:CM240_2555 or carc:NY10_872 or stj:SALIVA_1951 or cia:BEN51_10275.

superpathway of cytosolic glycolysis (plants), pyruvate dehydrogenase and TCA cycle
- NAD + CoA + 2-Oxoglutarate <-> Succinyl-CoA + NADH + CO2 in the cytosol. 2-Oxoglutarate dehydrogenase complex (EC 1.2.1.M9, 1.2.4.2, 1.8.1.4), encoded by csh:Closa_1168 or gsa:FOC50_05850.

Arachidonic acid metabolism
- 15(S)-HPETE + 2 GSH -> Oxidized glutathione + 15(S)-HETE + H2O in the cytosol. Glutathione: 15-HPETE oxidoreductase (EC 1.11.1.9), encoded by faa:HMPREF0389_01233.
- 5(S)-HPETE + 2 GSH -> 5-HETE + H2O + Oxidized glutathione in the cytosol. Glutathione: 5-HPETE oxidoreductase (EC 1.11.1.9), encoded by faa:HMPREF0389_01233.

Inositol phosphate metabolism
- scyllo-Inositol + NADP <-> 2-Inosose + NADPH + H+ in the cytosol. scyllo-inositol:NADP+ oxidoreductase (EC 1.1.1.-, 1.1.1.371), encoded by erm:EYR00_14325 or cbae:COR50_07885.

molybdenum cofactor biosynthesis
- Molybdate + 5'-O-{[({[(5aR,8R,9aR)-2-amino-4-oxo-6-sulfanyl-7-sulfido-3,5,5a,8,9a,10-hexahydro-4H-pyrano[3,2-g]pteridin-8-yl]methoxy}phosphinato)oxy]phosphinato}adenosine + H+ <-> Mo-molybdopterin + H2O + AMP in the cytosol. Adenylyl-Molybdopterin:Molybdate Molybdate Transferase (Amp-Forming) (EC 2.10.1.1), encoded by iva:Isova_2221 or aai:AARI_04680.

beta-Alanine metabolism
- 3-Aminopropanal + H2O + NAD <-> beta-Alanine + NADH + 2 H+ in the cytosol. 3-aminopropanal:NAD+ oxidoreductase (EC 1.2.1.-, 1.2.1.19, 1.2.1.3), encoded by dho:Dia5BBH33_02840.

Histidine metabolism
- Imidazole acetaldehyde + H2O + NAD <-> 4-Imidazoleacetate + NADH + 2 H+ in the cytosol. Imidazole acetaldehyde:NAD+ oxidoreductase (EC 1.2.1.3), encoded by dho:Dia5BBH33_02840.
- 5-Formiminotetrahydrofolate + L-Glutamate <-> N-Formimino-L-glutamate + Tetrahydrofolate in the cytosol. 5-Formiminotetrahydrofolate:L-glutamate N-formiminotransferase (EC 2.1.2.5), encoded by acf:AciM339_1462.

Valine, leucine and isoleucine degradation
- 3-Oxo-2-methylpropanoate + H2O + NAD <-> Methylmalonate + NADH + 2 H+ in the cytosol. (S)-Methylmalonate semialdehyde:NAD+ oxidoreductase (EC 1.2.1.3), encoded by dho:Dia5BBH33_02840.

Limonene and pinene degradation
- Perillaldehyde + H2O + NAD <-> Perillic acid + NADH + 2 H+ in the cytosol. Aldehyde:NAD+ oxidoreductase (EC 1.2.1.3), encoded by dho:Dia5BBH33_02840.

Styrene degradation
- Acrylamide + H2O -> Acrylate + NH3 in the cytosol. Acrylamidase (EC 3.5.1.4), encoded by vei:Veis_0353 or lagg:B0E33_10030.
- 3-Vinylcatechol + O2 -> 2-Hydroxy-6-oxoocta-2,4,7-trienoate + H+ in the cytosol. rxn03704 (EC 1.13.11.2), encoded by marr:BKP56_12390.

glycerol degradation V
- Glycerone + Phosphoenolpyruvate -> Pyruvate + Glycerone-phosphate in the cytosol. Phosphoenolpyruvate:glycerone phosphotransferase (EC 2.7.1.121), encoded by ctet:BN906_01910 or aey:CDG81_05300.

Caprolactam degradation
- N-Cyclohexylformamide + H+ <-> Cyclohexyl isocyanide + H2O in the cytosol. N-cyclohexylformamide hydro-lyase (EC 4.2.1.103), encoded by toq:HCG51_22895.
- 2-Oxepanone + H2O -> 6-Hydroxyhexanoate + H+ in the cytosol. epsilon-Caprolactone lactonohydrolase (EC 3.1.1.-, 3.1.1.17), encoded by psl:Psta_4204.

Phenylpropanoid biosynthesis
- 5-Hydroxyferuloyl-CoA + S-Adenosyl-L-methionine <-> Sinapoyl-CoA + S-Adenosyl-homocysteine + H+ in the cytosol. S-Adenosyl-L-Methionine:Caffeoyl-Coa 3-O-Methyltransferase (EC 2.1.1.104), encoded by bce:BC4378.
- beta-D-Glucosyl-2-coumarinate + H2O <-> 2-Coumarinate + beta-D-Glucose in the cytosol. Beta-D-Glucosyl-2-Coumarinate Glucohydrolase (EC 3.2.1.21), encoded by now:GBF35_11770.

Ether lipid metabolism
- Plasmenylethanolamine + H2O <-> Aminoethanol + 2-Acyl-1-(1-alkenyl)-sn-glycero-3-phosphate + H+ in the cytosol. R07385 (EC 3.1.4.4), encoded by fsi:Flexsi_0525.

superpathway of seleno-compound metabolism
- O-Acetyl-L-serine + Selenide <-> Selenocysteine + Acetate in the cytosol. O3-Acetyl-L-serine acetate-lyase (adding hydrogen sulfide) (EC 2.5.1.47), encoded by abae:CL176_11285.

Lipoic acid metabolism
- (R)-Lipoic acid + ATP -> PPi + Lipoyl-AMP in the cytosol. ATP:lipoate adenylyltransferase (EC 2.7.7.63), encoded by gsa:FOC50_06595 or csh:Closa_1167 or mpg:Theba_1953.
- Lipoyl-AMP + Apoprotein <-> Protein N6-(lipoyl)lysine + AMP + 2 H+ in the cytosol. rxn07585 (EC 2.7.7.63), encoded by gsa:FOC50_06595 or csh:Closa_1167 or mpg:Theba_1953.

Biosynthesis of unsaturated fatty acids
- 3-Oxostearoyl-CoA + NADPH + H+ <-> 3-Hydroxystearoyl-CoA + NADP in the cytosol. rxn07573 (EC 1.1.1.-), encoded by dwd:DSCW_59060.

Xylene degradation
- 4-Methylcatechol + O2 -> 2-Hydroxy-5-methyl-cis,cis-muconic semialdehyde + H+ in the cytosol. 4-Methylcatechol:oxygen 2,3-oxidoreductase(decyclizing) (EC 1.13.11.2), encoded by marr:BKP56_12390.
- 3-Methylcatechol + O2 -> 2-Hydroxy-6-oxo-hept-2,4-dienoate + H+ in the cytosol. 3-Methylcatechol:oxygen 2,3-oxidoreductase(decyclizing) (EC 1.13.11.2), encoded by marr:BKP56_12390.

Cyanoamino acid metabolism
- H2O + (R)-Prunasin <-> Mandelonitrile + ALPHA-D-GLUCOSE in the cytosol. (R)-Prunasin beta-D-glucohydrolase (EC 3.2.1.118), encoded by now:GBF35_11770.
- (R)-Prunasin + ALPHA-D-GLUCOSE <-> (R)-Amygdalin + H2O in the cytosol. amygdalin beta-glucosidase (EC 3.2.1.117), encoded by now:GBF35_11770.

Taurine and hypotaurine metabolism
- Phosphate + Acetyl-CoA <-> CoA + Acetylphosphate in the cytosol. Acetyl-Coa:Phosphate Acetyltransferase (EC 2.3.1.8), encoded by pmic:NW74_00275.
- ATP + Acetate <-> ADP + Acetylphosphate in the cytosol. Acetate Kinase (Ec:2.7.2.1) (EC 2.7.2.15), encoded by phar:NCTC13077_01001.

cyanate degradation
- H+ + H2CO3 <-> H2O + CO2 in the cytosol. Carbonic acid hydro-lyase (EC 4.2.1.1), encoded by shi:Shel_09780.

superpathway of (Kdo)2-lipid A biosynthesis
- D-Ribulose5-phosphate <-> D-Arabinose5-phosphate in the cytosol. D-Arabinose-5-Phosphate Aldose-Ketose-Isomerase (EC 5.3.1.13), encoded by aae:aq_1546 or dal:Dalk_3447.

Ubiquinone and other terpenoid-quinone biosynthesis
- L-Tyrosine + 2-Oxoglutarate <-> p-hydroxyphenylpyruvate + L-Glutamate in the cytosol. Tyrosine Transaminase (EC 2.6.1.1, 2.6.1.5, 2.6.1.57), encoded by mdv:C5Q96_00430.
- Pyruvate + 4-Hydroxybenzoate -> Chorismate in the cytosol. chorismate pyruvate-lyase (4-hydroxybenzoate-forming) (EC 4.1.3.40), no gene assigned.

Synthesis and degradation of ketone bodies
- H2O + Acetyl-CoA + Acetoacetyl-CoA -> CoA + H+ + HMG-CoA in the cytosol. Hydroxymethylglutaryl Coa Synthase, Mitochondrial (EC 2.3.3.10, 4.1.3.5), encoded by vao:FA707_05135 or lalw:BTM29_06175.

long-chain fatty acid activation
- Myristic acid + ATP + CoA -> Myristoyl-CoA + PPi + AMP + H+ in the cytosol. Acyl-Coenzyme A Ligase (EC 6.2.1.3), no gene assigned.
- ATP + CoA + ocdca -> PPi + AMP + H+ + strcoa in the cytosol. Acyl-Coenzyme A Ligase (EC 6.2.1.3), no gene assigned.

iron reduction and absorption
- 2 Fe2+ [extracellular] -> 2 Fe2+ [cytosol]. RXN-9458.ce, no gene assigned.

Toluene degradation
- p-Hydroxybenzaldehyde + H2O + NAD -> 4-Hydroxybenzoate + NADH + 2 H+ in the cytosol. 4-hydroxybenzaldehyde:NAD+ oxidoreductase (EC 1.2.1.28, 1.2.1.64), no gene assigned.

formaldehyde assimilation I (serine pathway)
- 2 H2O + Acetyl-CoA -> CoA + Glyoxalate + 5 H+ in the cytosol. RXN-2802, no gene assigned.

thiosulfate oxidation II (via tetrathionate)
- 2 H2S2O3 + (4-hydroxyphenyl)oxidanyl -> Tetrathionate + H+ + Quinol in the cytosol. Thiosulfate:Quinone Oxidoreductase (EC 1.8.5.2), no gene assigned.